Benzoate degradation in Geobacillus thermoglucosidasius (strain C56-YS93)
Subsystem of Path2Models BMID000000141669, a genome-scale metabolic model of Geobacillus thermoglucosidasius (strain C56-YS93). It holds 13 reactions and 42 genes.
The model assigns no subsystems; reactions are grouped by the KEGG pathway of their KEGG reaction, so a group may be only a fragment of its pathway. Arrows are two-way because the pipeline did not curate directions.

- H2O + crotonoyl-CoA(4-) <=> (S)-3-hydroxybutanoyl-CoA(4-) in the intracellular. (S)-3-Hydroxybutanoyl-CoA hydro-lyase (EC 4.2.1.-, 4.2.1.116, 4.2.1.17, 4.2.1.55), encoded by Geoth_0949 or Geoth_1581 or MetaCyc_GHH3_1627_MONOMER or MetaCyc_GHH3_1628_MONOMER or MetaCyc_GHH3_2336_MONOMER or MetaCyc_GHH3_2858_MONOMER.
- H(+) + acetoacetyl-CoA(4-) + NADPH <=> (S)-3-hydroxybutanoyl-CoA(4-) + NADP(+) in the intracellular. (S)-3-Hydroxybutanoyl-CoA:NADP+ oxidoreductase (EC 1.1.1.157, 1.1.1.35), encoded by Geoth_1584 or Geoth_2347 or Geoth_2578 or Geoth_3843 or Geoth_0560.
- CoA + acetoacetyl-CoA(4-) <=> 2 acetyl-CoA(4-) in the intracellular. Acetyl-CoA:acetyl-CoA C-acetyltransferase (EC 2.3.1.16, 2.3.1.9), encoded by Geoth_2345 or Geoth_3844.
- CoA + 3-oxoadipyl-CoA(5-) <=> acetyl-CoA(4-) + succinyl-CoA(5-) in the intracellular. Succinyl-CoA:acetyl-CoA C-acyltransferase (EC 2.3.1.-, 2.3.1.16, 2.3.1.174), encoded by Geoth_0561.
- H(+) + NADH(2-) + acetyl-CoA(4-) <=> CoA + acetaldehyde + NAD(+) in the intracellular. acetaldehyde:NAD+ oxidoreductase (CoA-acetylating) (EC 1.2.1.10), encoded by Geoth_1678 or Geoth_1948 or Geoth_3897 or MetaCyc_GHH3_287_MONOMER or MetaCyc_GHH3_669_MONOMER or MetaCyc_GHH3_3567_MONOMER or MetaCyc_GHH3_1724_MONOMER or MetaCyc_GHH3_1990_MONOMER or MetaCyc_GHH3_1999_MONOMER or MetaCyc_GHH3_3283_MONOMER or MetaCyc_GHH3_3990_MONOMER.
- pyruvate + acetaldehyde <=> 4-hydroxy-2-oxopentanoate in the intracellular. 4-hydroxy-2-oxopentanoate pyruvate-lyase (acetaldehyde-forming) (EC 4.1.3.39), encoded by Geoth_1679 or Geoth_1949 or MetaCyc_GHH3_1725_MONOMER or MetaCyc_GHH3_2000_MONOMER.
- H2O + 2-Hydroxy-2,4-pentadienoate <=> 4-hydroxy-2-oxopentanoate in the intracellular. R02601 (EC 4.2.1.-, 4.2.1.80), encoded by Geoth_1677 or MetaCyc_GHH3_1723_MONOMER or MetaCyc_GHH3_1726_MONOMER.
- 2-Hydroxymuconate semialdehyde + H2O + NAD(+) <=> H(+) + NADH(2-) + (3E)-2-oxohex-3-enedioate in the intracellular. 2-Hydroxymuconate semialdehyde:NAD+ 6-oxidoreductase (EC 1.2.1.-, 1.2.1.32, 1.2.1.85), encoded by Geoth_1682.
- (3E)-2-oxohex-3-enedioate <=> (3E)-2-oxohex-3-enedioate in the intracellular. R03966 (EC 5.3.2.-, 5.3.2.6), encoded by Geoth_1681 or Geoth_3855.
- H2O + 2,3-dihydroxybenzenesulfonate + dioxygen <=> 2 H(+) + (3E)-2-oxohex-3-enedioate + HSO(3)(-) in the intracellular. 2,3-dihydroxybenzenesulfonate 2,3-dioxygenase (EC 1.13.11.2), encoded by Geoth_1675 or Geoth_1947 or MetaCyc_GHH3_548_MONOMER or MetaCyc_GHH3_1721_MONOMER or MetaCyc_GHH3_1998_MONOMER.
- AH2 + trans-glutaconyl-CoA <=> glutaryl-CoA(5-) + an oxidized electron acceptor in the intracellular. glutaryl-CoA:(acceptor) 2,3-oxidoreductase (non-decarboxylating) (EC 1.3.99.32, 1.3.99.-), encoded by Geoth_3392.
- H(+) + 2-Hydroxymuconate semialdehyde <=> H(+) + catechol + dioxygen in the intracellular. Catechol:oxygen 2,3-oxidoreductase (decyclizing) (EC 1.13.11.2), encoded by Geoth_1675 or Geoth_1947 or MetaCyc_GHH3_548_MONOMER or MetaCyc_GHH3_1721_MONOMER or MetaCyc_GHH3_1998_MONOMER.
- H2O + 4-hydroxybenzoyl-CoA(4-) <=> H(+) + CoA + 4-hydroxybenzoate in the intracellular. 4-Hydroxybenzoyl-CoA hydrolase (EC 3.1.2.23), encoded by MetaCyc_GHH3_1787_MONOMER.